One subsystem of Path2Models BMID000000140645, a genome-scale metabolic model of Bacillus pumilus (strain SAFR-032): 29 reactions and 56 genes.
The model assigns no subsystems; reactions are grouped by the KEGG pathway of their KEGG reaction, so a group may be only a fragment of its pathway. Arrows are two-way because the pipeline did not curate directions.

- D-fructofuranose 1,6-bisphosphate(4-) <-> D-glyceraldehyde 3-phosphate + glycerone phosphate in the intracellular. D-fructose-1,6-bisphosphate D-glyceraldehyde-3-phosphate-lyase (glycerone-phosphate-forming) (EC 4.1.2.13), encoded by BPUM_RS16650 [BPUM_3357] or MetaCyc_GH6N_1822_MONOMER or MetaCyc_GH6N_3439_MONOMER. KEGG R01068, R01070.
- H(+) + ADP + glycerone phosphate <-> ATP + glycerone in the intracellular. ATP:glycerone phosphotransferase (EC 2.7.1.29), encoded by MetaCyc_GH6N_1538_MONOMER. KEGG R01011.
- H(+) + D-fructofuranose 1,6-bisphosphate(4-) + ADP <-> ATP + beta-D-fructofuranose 6-phosphate(2-) in the intracellular. ATP:D-fructose-6-phosphate 1-phosphotransferase (EC 2.7.1.11), encoded by pfkA [BPUM_2562] or glpX [BPUM_3353] or MetaCyc_GH6N_2620_MONOMER. KEGG R00756, R04779.
- H2O + D-fructofuranose 1,6-bisphosphate(4-) <-> beta-D-fructofuranose 6-phosphate(2-) + phosphate in the intracellular. D-Fructose-1,6-bisphosphate 1-phosphohydrolase (EC 3.1.3.11), encoded by glpX [BPUM_3353] or pfkA [BPUM_2562] or MetaCyc_GH6N_3435_MONOMER. KEGG R00762, R04780.
- beta-D-fructofuranose 6-phosphate(2-) <-> D-arabino-hex-3-ulose 6-phosphate(2-) in the intracellular. D-arabino-hex-3-ulose-6-phosphate isomerase (EC 5.3.1.27), encoded by hxlB [BPUM_2332] or MetaCyc_GH6N_2389_MONOMER. KEGG R05339, R09780.
- D-ribulose 5-phosphate(2-) + formaldehyde <-> D-arabino-hex-3-ulose 6-phosphate(2-) in the intracellular. D-arabino-hex-3-ulose-6-phosphate formaldehyde-lyase (D-ribulose-5-phosphate-forming) (EC 4.1.2.-, 4.1.2.43), encoded by hxlA [BPUM_2333] or MetaCyc_GH6N_2390_MONOMER. KEGG R05338.
- 2-oxoglutarate + O-phospho-L-serine <-> 3-phospho-hydroxypyruvate + L-glutamate in the intracellular. 3-Phosphoserine:2-oxoglutarate aminotransferase (EC 2.6.1.52), encoded by serC [BPUM_0948] or MetaCyc_GH6N_1002_MONOMER. KEGG R04173.
- H(+) + NADH(2-) + 3-phospho-hydroxypyruvate <-> 3-phospho-D-glycerate + NAD(+) in the intracellular. 3-Phospho-D-glycerate:NAD+ 2-oxidoreductase (EC 1.1.1.95), encoded by serA [BPUM_2039] or MetaCyc_GH6N_2096_MONOMER. KEGG R01513.
- 3-phospho-D-glycerate <-> 2-phospho-D-glycerate in the intracellular. 2-Phospho-D-glycerate 2,3-phosphomutase (EC 5.4.2.1, 5.4.2.4), encoded by BPUM_RS04340 [BPUM_0834] or gpmI [BPUM_3054] or MetaCyc_GH6N_1027_MONOMER or MetaCyc_GH6N_3135_MONOMER. KEGG R01518.
- H2O + phosphoenolpyruvate <-> 2-phospho-D-glycerate in the intracellular. 2-phospho-D-glycerate hydro-lyase (phosphoenolpyruvate-forming) (EC 4.2.1.11), encoded by eno [BPUM_3053] or MetaCyc_GH6N_3134_MONOMER. KEGG R00658.
- H(+) + NADH(2-) + oxaloacetate <-> NAD(+) + (S)-malate in the intracellular. (S)-malate:NAD+ oxidoreductase (EC 1.1.1.299, 1.1.1.37, 1.1.1.38), encoded by mdh [BPUM_2554] or MetaCyc_GH6N_2612_MONOMER. KEGG R00342.
- H2O + formaldehyde + NAD(+) <-> 2 H(+) + NADH(2-) + formate in the intracellular. Formaldehyde:NAD+ oxidoreductase (EC 1.2.1.22, 1.2.1.24, 1.2.1.3, 1.2.1.32, 1.2.1.46, 1.5.1.12), encoded by fdhA [BPUM_2355]. KEGG R00604.
- H2O + S-formylglutathionate(1-) <-> H(+) + formate + glutathione in the intracellular. S-Formylglutathione hydrolase (EC 3.1.2.12), no gene assigned. KEGG R00527.
- formate + NAD(+) <-> NADH(2-) + CO(2) in the intracellular. Formate:NAD+ oxidoreductase (EC 1.2.1.2), no gene assigned. KEGG R00519.
- H(+) + CO(2) + reduced ferredoxin + acetyl-CoA(4-) <-> CoA + oxidized ferredoxin + pyruvate in the intracellular. pyruvate:ferredoxin 2-oxidoreductase (CoA-acetylating) (EC 1.2.7.-, 1.2.7.1), encoded by BPUM_RS02435 [BPUM_0451] or BPUM_RS02440 [BPUM_0452] or BPUM_RS02445 [BPUM_0453] or lpdA [BPUM_0454] or BPUM_RS05985 [BPUM_1171] or BPUM_RS05990 [BPUM_1172] or BPUM_RS05995 [BPUM_1173] or lpdA [BPUM_1174] or pdhA [BPUM_1355] or pdhB [BPUM_1356] or BPUM_RS06845 [BPUM_1357] or lpdA [BPUM_1358] or lpdA [BPUM_2145]. KEGG R01196.
- H2O + pyruvate + ATP <-> 2 H(+) + AMP + phosphoenolpyruvate + phosphate in the intracellular. ATP:pyruvate,water phosphotransferase (EC 2.7.9.2), encoded by BPUM_RS15675 [BPUM_3151] or pyk [BPUM_2561] or MetaCyc_GH6N_3233_MONOMER. KEGG R00199.
- H(+) + oxaloacetate + phosphate <-> CO(2) + H2O + phosphoenolpyruvate in the intracellular. phosphate:oxaloacetate carboxy-lyase (adding phosphate;phosphoenolpyruvate-forming) (EC 4.1.1.31), encoded by pckA [BPUM_2687]. KEGG R00345.
- H(+) + NADH(2-) + S-formylglutathionate(1-) <-> S-(hydroxymethyl)glutathione(1-) + NAD(+) in the intracellular. S-(hydroxymethyl)glutathione dehydrogenase (EC 1.-.-.-, 1.1.1.284), encoded by BPUM_RS01385 [BPUM_0237]. KEGG R06983.
- formaldehyde + glutathione <-> S-(hydroxymethyl)glutathione(1-) in the intracellular. S-(hydroxymethyl)glutathione synthase (EC 4.4.1.22), no gene assigned. KEGG R06982.
- H(+) + NADH(2-) + formaldehyde <-> methanol + NAD(+) in the intracellular. methanol:NAD+ oxidoreductase (EC 1.1.1.244), encoded by BPUM_RS04620 [BPUM_0892] or katX [BPUM_3712]. KEGG R00605.
- hydrogen peroxide + formaldehyde <-> methanol + dioxygen in the intracellular. Methanol:oxygen oxidereductase (EC 1.1.3.13), encoded by BPUM_RS04620 [BPUM_0892] or katX [BPUM_3712]. KEGG R00608.
- 2 H(+) + 2 ferrocytochrome c + formaldehyde <-> methanol + 2 ferricytochrome c in the intracellular. methanol:ferricytochrome-c oxidoreductase (EC 1.1.2.7), encoded by BPUM_RS04620 [BPUM_0892] or katX [BPUM_3712]. KEGG R01146.
- CoA + acetyl phosphate(2-) <-> acetyl-CoA(4-) + phosphate in the intracellular. acetyl-CoA:phosphate acetyltransferase (EC 2.3.1.8), encoded by pta [BPUM_3415] or MetaCyc_GH6N_3497_MONOMER. KEGG R00230.
- diphosphate(3-) + AMP + acetyl-CoA(4-) <-> CoA + acetate + ATP in the intracellular. Acetate:CoA ligase (AMP-forming) (EC 6.2.1.1), encoded by BPUM_RS08940 [BPUM_1779] or mbcS [BPUM_2600] or acsA [BPUM_2616] or MetaCyc_GH6N_1834_MONOMER or MetaCyc_GH6N_2674_MONOMER. KEGG R00235.
- acetyl phosphate(2-) + ADP <-> acetate + ATP in the intracellular. ATP:acetate phosphotransferase (EC 2.7.2.1, 2.7.2.15), encoded by BPUM_RS12830 [BPUM_2579] or MetaCyc_GH6N_2637_MONOMER. KEGG R00315.
- H2O + O-phospho-L-serine <-> L-serine + phosphate in the intracellular. O-phospho-L-serine phosphohydrolase (EC 3.1.3.2, 3.1.3.26, 3.1.3.3, 3.1.3.8), encoded by MetaCyc_GH6N_460_MONOMER or MetaCyc_GH6N_464_MONOMER. KEGG R00582.
- (6R)-5,10-methylenetetrahydrofolate + H2O + glycine <-> L-serine + (6S)-5,6,7,8-tetrahydrofolate in the intracellular. 5,10-Methylenetetrahydrofolate:glycine hydroxymethyltransferase (EC 2.1.2.1), encoded by glyA [BPUM_3335] or gcvT [BPUM_2189] or MetaCyc_GH6N_3417_MONOMER. KEGG R00945.
- H2O + glycine + 5,10-methylenetetrahydromethanopterin(3-) <-> L-serine + 5,6,7,8-tetrahydromethanopterin(3-) in the intracellular. 5,10-methylenetetrahydromethanopterin:glycine hydroxymethyltransferase (EC 2.1.2.-, 2.1.2.1), encoded by glyA [BPUM_3335]. KEGG R09099.
- L-serine + glyoxylate <-> glycine + 3-hydroxypyruvate in the intracellular. L-Serine:glyoxylate aminotransferase (EC 2.6.1.45), encoded by glyA [BPUM_3335]. KEGG R00588.

Subsystem: Methane metabolism